One subsystem of BC (cumbof/muODE), a genome-scale metabolic model of an organism or community that the file does not name: 4 reactions and 4 genes.

1. acetyl-CoA:phosphate acetyltransferase, EC 2.3.1.8
   Phosphate + Acetyl-CoA ⇌ CoA + Acetylphosphate  (cytosol)
   Genes: CP022412_2_1053

2. ATP:acetate phosphotransferase, EC 2.7.2.1
   ATP + Acetate ⇌ ADP + Acetylphosphate  (cytosol)
   Genes: CP022412_2_1054 or CP022412_2_2479

3. ATP:propanoate phosphotransferase, EC 2.7.2.15, 2.7.2.1
   ATP + Propionate ⇌ ADP + Propionyl phosphate  (cytosol)
   Genes: CP022412_2_1054 or CP022412_2_2479

4. Butyryl-CoA dehydrogenase (Etf complex), EC 1.3.1.109
   2 NADH + 2 Oxidizedferredoxin + Crotonyl-CoA → 2 NAD + Butyryl-CoA + 2 Reducedferredoxin  (cytosol)
   Genes: CP022412_2_3340

Genes: CP022412_2_1053, CP022412_2_1054, CP022412_2_2479, CP022412_2_3340

Subsystem: gallate degradation III (anaerobic)